Vitamins and Cofactor Biosynthesis in an organism or community that the file does not name
Subsystem of 978_or_mb1_mdr_rdr_dp_mb2_lib_bz_fix (JorgeAEP/JorgeEspejel_MasterThesis), a genome-scale metabolic model of an organism or community that the file does not name. It holds 3 reactions and 3 genes.
The model file names no subsystems; reactions are grouped by the subsystem or pathway that their identifiers have in BiGG, VMH, KEGG or MetaCyc, so a group may be only a fragment of its pathway.

1. Acyl Carrier Protein Synthase (ACPS), EC 3.6.1.-
   CoA + H2O -> 2 H+ + Pantetheine 4'-phosphate + Adenosine 3',5'-bisphosphate  (cytosol)
   Genes: JMOCGI_03038

2. Adenosylcobinamide-phosphate synthase (ADCPS1), EC 6.3.1.10
   Adenosyl-cobyric acid + 1-Aminopropan-2-ol + ATP -> Adenosyl cobinamide + ADP + H+ + Phosphate  (cytosol)
   Genes: JMOCGI_00719

3. Adenosylcobinamide-phosphate synthase (ADCPS2), EC 6.3.1.10
   Adenosyl-cobyric acid + D-1-Aminopropan-2-ol O-phosphate + ATP -> Adenosyl cobinamide phosphate + ADP + H+ + Phosphate  (cytosol)
   Genes: JMOCGI_00718 or JMOCGI_00719